One subsystem of Prevotella_9 (cgj-tang/MAMBO_MCMC_run), a genome-scale metabolic model of an organism or community that the file does not name: 8 reactions and 11 genes.
The model file names no subsystems; reactions are grouped by the subsystem or pathway that their identifiers have in BiGG, VMH, KEGG or MetaCyc, so a group may be only a fragment of its pathway.

reaction | equation | compartment | EC | gene rule | PMID
L-Glutamate:ammonia ligase (ADP-forming) | ATP + NH3 + L-Glutamate → ADP + Phosphate + L-Glutamine + H+ | cytosol_0 | 6.3.1.2 | (kb|g.2934.peg.1273) or (kb|g.2934.peg.2288) | -
L-Glutamate:NADP+ oxidoreductase (transaminating) | NADP + 2 L-Glutamate ⇌ NADPH + 2-Oxoglutarate + L-Glutamine + H+ | cytosol_0 | 1.4.1.13 | (kb|g.2934.peg.2419) and unknown gene | -
L-Aspartate:2-oxoglutarate aminotransferase | 2-Oxoglutarate + L-Aspartate ⇌ L-Glutamate + Oxaloacetate | cytosol_0 | 2.6.1.1 | (kb|g.2934.peg.2366) or (kb|g.2934.peg.2241) or (kb|g.2934.peg.1587) | -
L-Glutamate:NADP+ oxidoreductase (deaminating) | H2O + NADP + L-Glutamate ⇌ NADPH + NH3 + 2-Oxoglutarate + H+ | cytosol_0 | 1.4.1.3, 1.4.1.4 | kb|g.2934.peg.172 | -
L-Aspartic acid:oxygen oxidoreductase (deaminating) | H2O + O2 + L-Aspartate → NH3 + H2O2 + Oxaloacetate | cytosol_0 | 1.4.3.16, 1.4.3.2 | kb|g.2934.peg.1879 | -
L-Aspartate:ammonia ligase (AMP-forming) | ATP + NH3 + L-Aspartate → PPi + AMP + L-Asparagine | cytosol_0 | 6.3.1.1, 6.3.5.4 | kb|g.2934.peg.1643 | -
L-Asparagine amidohydrolase | H2O + L-Asparagine → NH3 + L-Aspartate | cytosol_0 | 3.5.1.1, 3.5.1.38 | kb|g.2934.peg.1385 | -
L-Aspartate ammonia-lyase | L-Aspartate ⇌ NH3 + Fumarate | cytosol_0 | 3.5.1.38, 4.3.1.1 | kb|g.2934.peg.1775 | -

Genes: kb|g.2934.peg.1273, kb|g.2934.peg.2288, kb|g.2934.peg.1879, kb|g.2934.peg.2366, kb|g.2934.peg.2241, kb|g.2934.peg.1587, kb|g.2934.peg.2419, kb|g.2934.peg.1643, kb|g.2934.peg.172, kb|g.2934.peg.1775, kb|g.2934.peg.1385

Subsystem: Alanine, aspartate and glutamate metabolism